One subsystem of iPiccel954_patched (pnnl/p_celeri_GEM), a genome-scale metabolic model of an organism or community that the file does not name: 17 reactions and 16 genes.

1. ATP:pantothenoyl-L-cysteine_4'-phosphotransferase, EC 2.7.1.33
   N-((R)-pantothenoyl)-L-cysteine + ATP → N-((R)-4-Phosphopantothenoyl)-L-cysteine + ADP  (cytosol)
   Genes: GENE4066054 or GENE4066989 or GENE4063260 or GENE4066989 or GENE4063260 or GENE4066054

2. L-cysteine_carboxy-lyase, EC 4.1.1.36
   N-((R)-4-Phosphopantothenoyl)-L-cysteine → CO2 + Pantetheine 4'-phosphate  (cytosol)
   Genes: GENE4063591

3. ATP:pantetheine-4'-phosphate_adenylyltransferase, EC 2.7.7.3
   ATP + Pantetheine 4'-phosphate → Dephospho-CoA + Diphosphate  (cytosol)
   Genes: GENE4064248

4. ATP:pantetheine_4'-phosphotransferase, EC 2.7.1.33, 2.7.1.34
   ATP + Pantetheine → ADP + Pantetheine 4'-phosphate  (cytosol)
   Genes: GENE4066054 or GENE4066989 or GENE4063260 or GENE4066989 or GENE4063260 or GENE4066054

5. ATP:pantothenate_4'-phosphotransferase, EC 2.7.1.33
   ATP + (R)-Pantothenate → D-4'-Phosphopantothenate + ADP  (cytosol)
   Genes: GENE4066054 or GENE4066989 or GENE4063260 or GENE4066989 or GENE4063260 or GENE4066054

6. 4'-Phosphopantothenate:L-cysteine_ligase, EC 6.3.2.5
   D-4'-Phosphopantothenate + ATP + L-Cysteine → N-((R)-4-Phosphopantothenoyl)-L-cysteine + AMP + Diphosphate  (cytosol)
   Genes: GENE4064578 or GENE4071341

7. 4'-Phosphopantothenate:L-cysteine ligase (CTP)
   D-4'-Phosphopantothenate + CTP + L-Cysteine → N-((R)-4-Phosphopantothenoyl)-L-cysteine + CMP + Diphosphate  (cytosol)

8. branched-chain-amino-acid transaminase, valine forming, mitochondria
   2-Oxoglutarate + L-Valine → 3-Methyl-2-oxobutanoate + L-Glutamate  (mitochondrion)
   Genes: GENE4067194

9. 5,10-Methylenetetrahydrofolate:3-methyl-2-oxobutanoate_hydroxymethyltransferase
   3-Methyl-2-oxobutanoate + H2O + 5,10-Methylenetetrahydrofolate → 2-Dehydropantoate + 5,6,7,8-Tetrahydrofolate  (mitochondrion)
   Genes: GENE4063783

10. Pantoate:beta-alanine ligase (AMP-forming), EC 6.3.2.1
   beta-Alanine + ATP + (R)-Pantoate → AMP + (R)-Pantothenate + Diphosphate  (mitochondrion)
   Genes: GENE4062885

11. pyruvate:pyruvate acetaldehydetransferase (decarboxylating), chloroplast, EC 2.2.1.6
   2 Pyruvate → (S)-2-Acetolactate + CO2  (chloroplast)
   Genes: GENE4067153 and (GENE4062729 or GENE4069942 or GENE4064185)

12. 2,3-Dihydroxy-3-methylbutanoate:NADP+ oxidoreductase (isomerizing), chloroplast, EC 1.1.1.383, 1.1.1.86
   (S)-2-Acetolactate + NADPH → (R)-2,3-Dihydroxy-3-methylbutanoate + NADP+  (chloroplast)
   Genes: GENE4068574

13. pyruvate:pyruvate acetaldehydetransferase (decarboxylating), mitochondria, EC 2.2.1.6
   2 Pyruvate → (S)-2-Acetolactate + CO2  (mitochondrion)
   Genes: GENE4067153 and (GENE4062729 or GENE4069942 or GENE4064185)

14. 2,3-Dihydroxy-3-methylbutanoate:NADP+ oxidoreductase (isomerizing), mitochondria, EC 1.1.1.383, 1.1.1.86
   (S)-2-Acetolactate + NADPH → (R)-2,3-Dihydroxy-3-methylbutanoate + NADP+  (mitochondrion)
   Genes: GENE4068574

15. 2,3-Dihydroxy-3-methylbutanoate_hydro-lyase, EC 4.2.1.9
   (R)-2,3-Dihydroxy-3-methylbutanoate → 3-Methyl-2-oxobutanoate + H2O  (mitochondrion)
   Genes: GENE4066266

16. 5,10-Methylenetetrahydrofolate:3-methyl-2-oxobutanoate_hydroxymethyltransferase, EC 2.1.2.11
   3-Methyl-2-oxobutanoate + H2O + 5,10-Methylenetetrahydrofolate → 2-Dehydropantoate + 5,6,7,8-Tetrahydrofolate  (cytosol)
   Genes: GENE4063783

17. acetyl-CoA:malonyl-[acyl-carrier protein] C-acetyltransferase (decarboxylating)
   Acetyl-CoA + Malonyl-[acyl-carrier protein] → Acetoacetyl-ACP + CO2 + CoA  (chloroplast)

Genes: GENE4066054, GENE4066989, GENE4063260, GENE4064248, GENE4067194, GENE4063591, GENE4066266, GENE4068574, GENE4063783, GENE4062885, GENE4067153, GENE4062729, GENE4069942, GENE4064185, GENE4064578, GENE4071341

Subsystem: Pantothenate and CoA biosynthesis